Gut microbiome atlas model msp_0225: Glyoxylate and dicarboxylate metabolism
Organism: Alistipes obesi (metagenomic species pangenome msp_0225)
9 reactions.
The model file names no subsystems; reactions are grouped by the subsystem or pathway that their identifiers have in BiGG, VMH, KEGG or MetaCyc, so a group may be only a fragment of its pathway.

- 2 H2O2 -> 2 H2O + O2 in the cytosol. hydrogen-peroxide:hydrogen-peroxide oxidoreductase (EC 1.11.1.6), no gene assigned.
- NAD + Glycine + Tetrahydrofolate <-> NADH + CO2 + NH3 + 5-10-Methylenetetrahydrofolate in the cytosol. glycine synthase (EC 2.1.2.10), no gene assigned.
- H2O + 2-Phosphoglycolate -> Phosphate + H+ + Glycolate in the cytosol. 2-Phosphoglycolate phosphohydrolase (EC 3.1.3.18), no gene assigned.
- O2 + Glycolate -> H2O2 + Glyoxalate in the cytosol. (S)-2-Hydroxy-acid:oxygen 2-oxidoreductase (EC 1.1.3.15), no gene assigned.
- NADH + Glyoxalate + H+ -> NAD + Glycolate in the cytosol. Glycolate:NAD+ oxidoreductase (EC 1.1.1.26, 1.1.1.29), no gene assigned.
- NAD + 1,2-Ethanediol <-> NADH + H+ + Glycolaldehyde in the cytosol. Glycol:NAD+ oxidoreductase (EC 1.1.1.77), no gene assigned.
- H2O + NAD + Glycolaldehyde -> NADH + 2 H+ + Glycolate in the cytosol. glycolaldehyde:NAD+ oxidoreductase (EC 1.2.1.21), no gene assigned.
- NADPH + H+ + Acetoacetyl-CoA -> NADP + (R)-3-Hydroxybutanoyl-CoA in the cytosol. (R)-3-Hydroxybutanoyl-CoA:NADP+ oxidoreductase (EC 1.1.1.36), no gene assigned.
- 2-Oxoglutarate + L-Glutamine + 2 H+ + 2 Reducedferredoxin -> 2 L-Glutamate + 2 Oxidizedferredoxin in the cytosol. L-Glutamate:ferredoxin oxidoreductase (transaminating) (EC 1.4.7.1), no gene assigned.